AGORA2 Staphylococcus aureus M0216: Propanoate metabolism
Organism: Staphylococcus aureus M0216
5 reactions and 7 genes.

reaction | equation | compartment | EC | gene rule | PMID
AACOAT: Acetoacetyl Coenzyme A:Acetate Coa-Transferase | Acetoacetate + ATP + CoA → Acetoacetyl-CoA + AMP + Diphosphate | cytosol | 6.2.1.16 | unknown gene and (UGG_RS15835 or UGG_RS04325 or UGG_RS16105) | -
OBTFL: 2-Oxobutanoate formate lyase | 2-Oxobutanoate + CoA → Formate + Propanoyl-CoA | cytosol | 2.3.1.54 | UGG_RS16065 | -
PTA2: Phosphate acetyltransferase | phosphate + Propanoyl-CoA → CoA + Propanoyl phosphate | cytosol | 2.3.1.8 | UGG_RS04390 | -
PPAKr: Propionate kinase | ADP + Propanoyl phosphate ⇌ ATP + Propionate | cytosol | 2.7.2.1 | UGG_RS09820 | -
ACCOAL: Acetate Coenzyme A Ligase (ADP-Forming) | ATP + CoA + Propionate → ADP + phosphate + Propanoyl-CoA | cytosol | 6.2.1.13 | UGG_RS09930 and unknown gene | -

Genes: UGG_RS15835, UGG_RS04325, UGG_RS16105, UGG_RS09930, UGG_RS16065, UGG_RS09820, UGG_RS04390